One subsystem of Helicobacter_pylori_26695_SEED_model (dengxiao01/model_contorl), a genome-scale metabolic model of Helicobacter pylori 26695: 5 reactions and 13 genes.
The model file names no subsystems; reactions are grouped by the subsystem or pathway that their identifiers have in BiGG, VMH, KEGG or MetaCyc, so a group may be only a fragment of its pathway.

- diphosphate + H2O → H(+) + 2 phosphate in the cytoplasm. mnxr145285c3 (EC 3.1.3.1, 3.1.3.2, 3.6.1.1, 3.6.2.1), encoded by peg.612. Rhea 24576, 24577; KEGG R00004; MetaNetX MNXR145285.
- Ca(2+) [extracellular region] + ATP [cytoplasm] + H2O [cytoplasm] → Ca(2+) [cytoplasm] + H(+) [cytoplasm] + ADP [cytoplasm] + phosphate [cytoplasm]. mnxr96434c3c2 (EC 3.6.3.-, 3.6.3.8), no gene assigned. MetaNetX MNXR96434.
- ubiquinol-8 + fumarate ⇌ ubiquinone-8 + succinate in the cytoplasm. mnxr99641c3 (EC 1.3.5.1, 1.3.99.1), encoded by peg.188 and peg.189. Rhea 29187, 29188; MetaNetX MNXR99641.
- 4 PMF [extracellular region] + H(+) [cytoplasm] + ADP [cytoplasm] + phosphate [cytoplasm] ⇌ 4 PMF [cytoplasm] + ATP [cytoplasm] + H2O [cytoplasm]. mnxr153059c2c3 (EC 3.6.3.14, 7.1.2.2), encoded by peg.1118 and peg.1119 and peg.1120 and peg.1121 and peg.1122 and peg.1123 and peg.1200 and peg.819. MetaNetX MNXR153059.
- 5 PMF [cytoplasm] + 2 ubiquinol-8 [cytoplasm] + O2 [cytoplasm] → 5 PMF [extracellular region] + 2 ubiquinone-8 [cytoplasm] + 2 H2O [cytoplasm]. mnxr97035c3c2, encoded by peg.1525 and peg.1526. MetaNetX MNXR97035.

Subsystem: Oxidative Phosphorylation